Citric acid cycle in Bacillus cereus BAG1X1 3
Subsystem of AGORA2 Bacillus cereus BAG1X1 3, a genome-scale metabolic model of Bacillus cereus BAG1X1 3, version 2.01. It holds 25 reactions and 30 genes.

- Citrate <-> cis-Aconitate + H2O in the cytosol. aconitase (half-reaction A, Citrate hydro-lyase) (EC 4.2.1.3), encoded by (WP_000238548.1 or ICG_RS10255) and ICG_RS10255.
- cis-Aconitate + H2O <-> Isocitrate in the cytosol. aconitase (half-reaction B, Isocitrate hydro-lyase) (EC 4.2.1.3), encoded by (ICG_RS10255 or WP_000238548.1) and ICG_RS10255.
- Isocitrate + NAD+ -> 2-Oxoglutarate + CO2 + NADH in the cytosol. isocitrate dehydrogenase NAD irreversible, no gene assigned.
- CO2 + Reduced ferredoxin + Succinyl-CoA <-> 2-Oxoglutarate + CoA + Oxidized ferredoxin + H+ in the cytosol. 2-oxoglutarate synthase (rev) (EC 1.2.7.3), encoded by 1053172.3.1843_14.peg or 1053172.3.1844_15.peg.
- 2-Oxoglutarate + H+ + Thiamine diphosphate -> 3-Carboxy-1-hydroxypropyl-ThPP + CO2 in the cytosol. 2-oxoglutarate dehydrogenase (EC 1.2.4.2), encoded by 1053172.3.4310_11.peg or 1053172.3.4311_12.peg.
- 3-Carboxy-1-hydroxypropyl-ThPP + lipoamide <-> S-Succinyldihydrolipoamide + Thiamine diphosphate in the cytosol. 3-Carboxy-1-hydroxypropyl-ThPP:lipoamide (EC 1.2.4.2), encoded by 1053172.3.4310_11.peg or 1053172.3.4311_12.peg.
- Isocitrate + NADP+ -> 2-Oxoglutarate + CO2 + NADPH in the cytosol. Isocitrate Dehydrogenase (NADP) (EC 1.1.1.42), encoded by 1053172.3.970_7.peg.
- Isocitrate -> glyoxylate + Succinate in the cytosol. Isocitrate lyase (EC 4.1.3.1), encoded by 1053172.3.4444_41.peg.
- FAD + Succinate -> FADH2 + Fumarate in the cytosol. succinate dehydrogenase, encoded by (ICG_RS05295 or WP_000676748.1) and ICG_RS05300 and (ICG_RS05290 or WP_001026264.1).
- Fumarate + Ubiquinol-8 -> Ubiquinone-8 + Succinate in the cytosol. fumarate reductase (EC 1.3.99.1), no gene assigned.
- Ubiquinone-8 + Succinate -> Fumarate + Ubiquinol-8 in the cytosol. succinate dehydrogenase (irreversible) (EC 1.3.5.2), encoded by 1053172.3.1048_32.peg or 1053172.3.1049_27.peg or 1053172.3.1050_28.peg.
- Fumarate + H2O <-> L-malate in the cytosol. Fumarase (EC 4.2.1.2), encoded by 1053172.3.3838_36.peg or 1053172.3.5078_34.peg.
- FAD + L-malate -> FADH2 + Oxaloacetate in the cytosol. (S)-Malate:FAD oxidoreductase, irreversible, encoded by WP_000069135.1 or ICG_RS13185.
- L-malate + NAD+ <-> H+ + NADH + Oxaloacetate in the cytosol. Malate Dehydrogenase (EC 1.1.1.299, 1.1.1.37), encoded by 1053172.3.971_38.peg.
- ITP(3-) + Oxaloacetate -> CO2 + IDP(3-) + Phosphoenolpyruvate in the cytosol. ITP oxaloacetate carboxy lyase adding ITP phosphoenolpyruvate forming, irreversible, encoded by WP_000911741.1 or ICG_RS08470.
- Citrate + CoA + H+ <-> Acetyl-CoA + H2O + Oxaloacetate in the cytosol. Oxaloacetate synthase, reversible (EC 2.3.3.1, 2.3.3.3, 4.1.3.7), encoded by 1053172.3.969.peg.
- ATP + Oxaloacetate -> ADP + CO2 + Phosphoenolpyruvate in the cytosol. phosphoenolpyruvate carboxykinase (EC 4.1.1.49), encoded by ICG_RS04020.
- L-malate + Ubiquinone-8 -> Oxaloacetate + Ubiquinol-8 in the cytosol. Malate dehydrogenase (ubiquinone 8 as acceptor) (EC 1.1.5.4), encoded by 1053172.3.2676_40.peg.
- L-malate + Menaquinone 8 -> Menaquinol 8 + Oxaloacetate in the cytosol. Malate dehydrogenase (menaquinone 8 as acceptor) (EC 1.1.5.4), encoded by 1053172.3.2676_40.peg.
- L-malate + NAD+ -> CO2 + NADH + Pyruvate in the cytosol. malic enzyme (NAD) (EC 1.1.1.38), encoded by ICG_RS18605 or WP_002094652.1.
- Menaquinone 8 + Succinate -> Fumarate + Menaquinol 8 in the cytosol. succinate dehydrogenase (irreversible) (menaquinone8), encoded by 1053172.3.1048_32.peg or 1053172.3.1049_27.peg or 1053172.3.1050_28.peg.
- ATP + CoA + Succinate <-> ADP + phosphate + Succinyl-CoA in the cytosol. succinyl-CoA synthetase (ADP-forming) (EC 6.2.1.5), encoded by 1053172.3.1734_21.peg or 1053172.3.1735_20.peg.
- dihydrolipoamide + Succinyl-CoA -> S-Succinyldihydrolipoamide + CoA in the cytosol. succinyl-CoA:enzyme N6-(dihydrolipoyl)lysine S-succinyltransferase, irreversible, encoded by 1053172.3.4310_11.peg or 1053172.3.4311_12.peg.
- Citrate -> Acetate + Oxaloacetate in the cytosol. Citrate Lyase (EC 4.1.3.6), no gene assigned.
- FADH2 + Ubiquinone-8 <-> FAD + Ubiquinol-8 in the cytosol. succinate dehyrdogenase (EC 1.3.99.1), encoded by ((WP_000676748.1 or ICG_RS05295) and ICG_RS05300) or (ICG_RS05290 or WP_001026264.1).

Genes: 1053172.3.4310_11.peg, 1053172.3.4311_12.peg, WP_000238548.1, ICG_RS10255, 1053172.3.3838_36.peg, 1053172.3.5078_34.peg, 1053172.3.970_7.peg, 1053172.3.4444_41.peg, WP_000069135.1, ICG_RS13185, 1053172.3.971_38.peg, 1053172.3.2676_40.peg, ICG_RS18605, WP_002094652.1, WP_000911741.1, ICG_RS08470, 1053172.3.969.peg, 1053172.3.1843_14.peg, 1053172.3.1844_15.peg, ICG_RS04020, ICG_RS05295, WP_000676748.1, ICG_RS05300, ICG_RS05290, WP_001026264.1, 1053172.3.1048_32.peg, 1053172.3.1049_27.peg, 1053172.3.1050_28.peg, 1053172.3.1734_21.peg, 1053172.3.1735_20.peg